A KEGG organism pathway
Organism: Corynebacterium glutamicum SCgG1 (Prokaryotes > Bacteria > Actinomycetota > Corynebacterium)
Derived from the reference map by orthology, which does not show that the pathway is active here.

[Reaction sequence 1 (genes listed for only part of it)]
1) Chorismate <=> Isochorismate (R01717, EC 5.4.4.2). Catalysed by isochorismate synthase: C624_07295.
2) Isochorismate => 2-Succinyl-5-enolpyruvyl-6-hydroxy-3-cyclohexene-1-carboxylate. Isochorismate + 2-Oxoglutarate <=> 2-Succinyl-5-enolpyruvyl-6-hydroxy-3-cyclohexene-1-carboxylate + CO2 (R08165, EC 2.2.1.9). Catalysed by 2-succinyl-5-enolpyruvyl-6-hydroxy-3-cyclohexene-1-carboxylate synthase: C624_02910.
3) 2-Succinyl-5-enolpyruvyl-6-hydroxy-3-cyclohexene-1-carboxylate => (1R,6R)-6-Hydroxy-2-succinylcyclohexa-2,4-diene-1-carboxylate. Reaction R08166. No gene is listed for this step.
4) (1R,6R)-6-Hydroxy-2-succinylcyclohexa-2,4-diene-1-carboxylate => 2-Succinylbenzoate. 2-Succinylbenzoate + H2O <=> (1R,6R)-6-Hydroxy-2-succinylcyclohexa-2,4-diene-1-carboxylate (R04031, EC 4.2.1.113). Catalysed by o-succinylbenzoate synthase: C624_02905.
5) 2-Succinylbenzoate => 2-Succinylbenzoyl-CoA. ATP + 2-Succinylbenzoate + CoA <=> AMP + Diphosphate + 2-Succinylbenzoyl-CoA (R04030, EC 6.2.1.26). Catalysed by o-succinylbenzoate---CoA ligase: C624_02625.
6) 2-Succinylbenzoyl-CoA <=> 1,4-Dihydroxy-2-naphthoyl-CoA. 2-Succinylbenzoyl-CoA <=> 1,4-Dihydroxy-2-naphthoyl-CoA + H2O (R07263, EC 4.1.3.36). Catalysed by naphthoate synthase: C624_02890.
7) 1,4-Dihydroxy-2-naphthoyl-CoA => 1,4-Dihydroxy-2-naphthoate. 1,4-Dihydroxy-2-naphthoyl-CoA + H2O <=> 1,4-Dihydroxy-2-naphthoate + CoA (R07262, EC 3.1.2.28). Catalysed by 1,4-dihydroxy-2-naphthoyl-CoA hydrolase: C624_08055.
8) 1,4-Dihydroxy-2-naphthoate + all-trans-Polyprenyl diphosphate => Demethylmenaquinol. all-trans-Polyprenyl diphosphate + 1,4-Dihydroxy-2-naphthoate <=> Demethylmenaquinol + Diphosphate + CO2 (R10757, EC 2.5.1.74). Catalysed by 1,4-dihydroxy-2-naphthoate polyprenyltransferase: C624_02615.
9) Demethylmenaquinol => Menaquinol. Demethylmenaquinol + S-Adenosyl-L-methionine <=> Menaquinol + S-Adenosyl-L-homocysteine (R09736, EC 2.1.1.163). Catalysed by demethylmenaquinone methyltransferase / 2-methoxy-6-polyprenyl-1,4-benzoquinol methylase: ubiE (C624_02930).

[Further reactions]
* 2-Methoxy-6-all-trans-polyprenyl-1,4-benzoquinol => 5-Methoxy-2-methyl-3-(all-trans-polyprenyl)benzene-1,4-diol. S-Adenosyl-L-methionine + 2-Methoxy-6-all-trans-polyprenyl-1,4-benzoquinol <=> S-Adenosyl-L-homocysteine + 5-Methoxy-2-methyl-3-(all-trans-polyprenyl)benzene-1,4-diol (R09737, EC 2.1.1.201). Catalysed by demethylmenaquinone methyltransferase / 2-methoxy-6-polyprenyl-1,4-benzoquinol methylase: ubiE.
* Phylloquinone => Phylloquinol. Phylloquinone + NADH + H+ <=> Phylloquinol + NAD+ (R03816, EC 1.6.5.2). Catalysed by NAD(P)H dehydrogenase (quinone): C624_07670.
* Menaquinone => Menaquinol. Menaquinone + H+ + NADH <=> Menaquinol + NAD+ (R02964, EC 1.6.5.2). Catalysed by NAD(P)H dehydrogenase (quinone): C624_07670.
* 2-Polyprenyl-6-methoxy-1,4-benzoquinone + S-Adenosyl-L-methionine <=> 2-Polyprenyl-3-methyl-6-methoxy-1,4-benzoquinone + S-Adenosyl-L-homocysteine (R08774). Catalysed by demethylmenaquinone methyltransferase / 2-methoxy-6-polyprenyl-1,4-benzoquinol methylase: ubiE.

[Compounds on the reference map, across all species]
L-Tyrosine; 4-Hydroxybenzoate; p-Coumaroyl-CoA; Chorismate; Geranyl diphosphate; Geranylgeranyl diphosphate; Ubiquinol; trans-Cinnamate; Homogentisate; 4-Coumarate; Menaquinone; Isochorismate; 3-(4-Hydroxyphenyl)pyruvate; Phylloquinone; alpha-Tocopherol; gamma-Tocopherol; 2-Succinylbenzoate; 4-Hydroxybenzoyl-CoA; 2-Succinylbenzoyl-CoA; Phylloquinol; 1,4-Dihydroxy-2-naphthoate; (R)-3-(4-Hydroxyphenyl)lactate; 4-(beta-D-Glucosyloxy)benzoate; all-trans-Nonaprenyl diphosphate; Phytyl diphosphate; 2-Polyprenylphenol; (1R,6R)-6-Hydroxy-2-succinylcyclohexa-2,4-diene-1-carboxylate; Menaquinol; all-trans-Polyprenyl diphosphate; 4-Hydroxy-3-polyprenylbenzoate; Vitamin K1 epoxide; Spirodilactone; Geranylhydroquinone; 2-Phytyl-1,4-naphthoquinone; delta-Tocopherol; beta-Tocopherol; alpha-Tocotrienol; beta-Tocotrienol; gamma-Tocotrienol; delta-Tocotrienol; 1,4-Dihydroxy-2-naphthoyl-CoA; 2-Methyl-6-phytylquinol; 2,3-Dimethyl-5-phytylquinol; 2-Succinyl-5-enolpyruvyl-6-hydroxy-3-cyclohexene-1-carboxylate; Plastoquinol-9; Futalosine; Dehypoxanthine futalosine; Cyclic dehypoxanthine futalosine; 1,4-Dihydroxy-6-naphthoate; Shikonin; 2-Polyprenyl-6-hydroxyphenol; 2-Polyprenyl-6-methoxyphenol; 3,4-Dihydroxy-5-polyprenylbenzoate; 3-Methoxy-4-hydroxy-5-polyprenylbenzoate; 2-Methyl-6-solanyl-1,4-benzoquinol; Geranyl-hydroxybenzoate; 3''-Hydroxy-geranylhydroquinone; Deoxyshikonin; Dihydroechinofuran; Dihydroshikonofuran; Demethylmenaquinol; 2-Methoxy-6-all-trans-polyprenyl-1,4-benzoquinol; 5-Methoxy-2-methyl-3-(all-trans-polyprenyl)benzene-1,4-diol; 2,3-Epoxymenaquinone; 6-Geranylgeranyl-2-methylbenzene-1,4-diol; 6-Geranylgeranyl-2,3-dimethylbenzene-1,4-diol; 3-[(1-Carboxyvinyl)oxy]benzoate; 6-Amino-6-deoxyfutalosine; Demethylphylloquinol; 3-Demethylubiquinol; 2-Carboxy-1,4-naphthoquinone

The pathway described above: Ubiquinone and other terpenoid-quinone biosynthesis - Corynebacterium glutamicum SCgG1
KEGG pathway cgs00130
Class: Metabolism > Metabolism of cofactors and vitamins

Ubiquinone (UQ), also called coenzyme Q, and plastoquinone (PQ) are electron carriers in oxidative phosphorylation and photosynthesis, respectively. The quinoid nucleus of ubiquinone is derived from the shikimate pathway; 4-hydroxybenzoate is directly formed from chorismate in bacteria, while it can be formed from either chorismate or tyrosine in yeast. The following biosynthesis of terpenoid moiety involves reactions of prenylation, decarboxylation, and three hydroxylations alternating with three methylations. The order of these reactions are somewhat different between bacteria and yeast. Phylloquinone (vitamin K1), menaquinone (vitamin K2), and tocopherol (vitamin E) are fat-soluble vitamins. Phylloquinone is a compound present in all photosynthetic plants serving as a cofactor for photosystem I-mediated electron transport. Menaquinone is an obligatory component of the electron-transfer pathway in bacteria.

[Related pathways]
* Oxidative phosphorylation; Phenylalanine, tyrosine and tryptophan biosynthesis; Terpenoid backbone biosynthesis
